# De Novo Triacylglycerol Biosynthesis TG(21:0/10:0/22:0) (SMP0026355, PW027230)

Organism: Homo sapiens
Category: Metabolic

## Reactions and transport
1. NADH + Dihydroxyacetone phosphate + Hydrogen Ion => NAD + Glycerol 3-phosphate; catalysed by Glycerol-3-phosphate dehydrogenase [NAD(+)], cytoplasmic (GPD1)
2. Heneicosanoyl-CoA + Glycerol 3-phosphate => Coenzyme A + LPA(21:0/0:0); catalysed by Glycerol-3-phosphate acyltransferase 1, mitochondrial (GPAM)
3. LPA(21:0/0:0) + Decanoyl-CoA => Coenzyme A + PA(21:0/10:0); catalysed by 1-acyl-sn-glycerol-3-phosphate acyltransferase alpha (AGPAT1)
4. Water + PA(21:0/10:0) => DG(21:0/10:0/0:0) + Phosphate; catalysed by Phosphatidate phosphatase LPIN1 (LPIN1)
5. DG(21:0/10:0/0:0) + Docosanoyl-CoA => Coenzyme A + TG(21:0/10:0/22:0); catalysed by Diacylglycerol O-acyltransferase 1 (DGAT1)

## Linked pathways
Glycolysis via Dihydroxyacetone phosphate

## Proteins
Glycerol-3-phosphate acyltransferase 1, mitochondrial (GPAM, Q9HCL2); Glycerol-3-phosphate dehydrogenase [NAD(+)], cytoplasmic (GPD1, P21695); 1-acyl-sn-glycerol-3-phosphate acyltransferase alpha (AGPAT1, Q99943); Diacylglycerol O-acyltransferase 1 (DGAT1, O75907); Phosphatidate phosphatase LPIN1 (LPIN1, Q14693)

## Metabolites
Coenzyme A; DG(21:0/10:0/0:0); Decanoyl-CoA; Dihydroxyacetone phosphate; Docosanoyl-CoA; Glycerol 3-phosphate; Heneicosanoyl-CoA; Hydrogen Ion; LPA(21:0/0:0); NAD; NADH; PA(21:0/10:0); Phosphate; TG(21:0/10:0/22:0); Water

## Summary
A triglyceride (TG, triacylglycerol, TAG, or triacylglyceride) is an ester derived from glycerol and three fatty acids. Triglycerides are the main constituents of body fat in humans and other animals, as well as vegetable fat. They are also present in the blood to enable the bidirectional transference of adipose fat and blood glucose from the liver, and are a major component of human skin oils. (Wikipedia) De novo biosynthesis of triglycerides is also known as the phosphatidic acid pathway, and it is mainly associated with the liver and adipose tissue. All membrane-localized enzymes are coloured dark green in the image. First, dihydroxyacetone phosphate (or glycerone phosphate) from glycolysis is used by the cytosolic enzyme glycerol-3-phosphate dehydrogenase [NAD(+)] to synthesize sn-glycerol 3-phosphate. Second, the mitochondrial outer membrane enzyme glycerol-3-phosphate acyltransferase esterifies an acyl-group to the sn-1 position of sn-glycerol 3-phosphate to form 1-acyl-sn-glycerol 3-phosphate (lysophosphatidic acid or LPA). The next three steps are localized to the endoplasmic reticulum membrane. The enzyme 1-acyl-sn-glycerol-3-phosphate acyltransferase converts LPA into phosphatidic acid (1,2-diacyl-sn-glycerol 3-phosphate) by esterifying an acyl-group to the sn-2 position of the glycerol backbone. Next, magnesium-dependent phosphatidate phosphatase catalyzes the conversion of phosphatidic acid into diacylglycerol. Last, the enzyme diacylglycerol O-acyltransferase synthesizes triacylglycerol from diacylglycerol and a fatty acyl-CoA.

## References
PMID 18238778, PMID 21873652, PMID 16214399, PMID 8944226, PMID 24549054, PMID 7772607, PMID 14702039, PMID 17974005